Aminobenzoate degradation - Arthrobacter sp. ATA002
KEGG pathway arta00627
Organism: Arthrobacter sp. ATA002 (Prokaryotes > Bacteria > Actinomycetota > Arthrobacter)
Projected from a reference pathway through KEGG orthologs, so not all of it need apply to this organism.
Only part of this genome's gene assignments is listed here.
Class: Metabolism > Xenobiotics biodegradation and metabolism

Reactions:
Benzamide => Benzoate. Benzamide + H2O <=> Benzoate + Ammonia (R05590, EC 3.5.1.4). Catalysed by amidase: OL239_00740.
